AGORA2 Salmonella enterica subsp enterica serovar Enteritidis str CDC 2010K 1808: Cholesterol metabolism
Organism: Salmonella enterica subsp enterica serovar Enteritidis str CDC 2010K 1808
4 reactions and 3 genes.

1. Dimethylallyltranstransferase (DMATT), EC 2.5.1.1
   Dimethylallyl diphosphate + Isopentenyl diphosphate -> Geranyl diphosphate + Diphosphate  (cytosol)
   Genes: SEEE1808_RS41145 and SEEE1808_RS39805 and unknown genes

2. Geranyltranstransferase (GRTT), EC 2.5.1.10
   Geranyl diphosphate + Isopentenyl diphosphate -> Farnesyl diphosphate + Diphosphate  (cytosol)
   Genes: unknown gene and SEEE1808_RS41145 and SEEE1808_RS39805 and unknown gene

3. Farnesyltranstransferase (FRTT), EC 2.5.1.29
   Farnesyl diphosphate + Isopentenyl diphosphate -> 2-trans,6-trans,10-trans-geranylgeranyl diphosphate(3-) + Diphosphate  (cytosol)
   Genes: SEEE1808_RS39805

4. Farnesyltranstransferase (Trans, Trans, Cis-Geranylgeranyl Diphosphate-Generating) (FT), EC 2.5.1.-
   Farnesyl diphosphate + Isopentenyl diphosphate -> Diphosphate + trans,trans,cis-Geranylgeranyl diphosphate  (cytosol)
   Genes: SEEE1808_RS28935

Genes: SEEE1808_RS41145, SEEE1808_RS39805, SEEE1808_RS28935